One subsystem of AGORA 1.03 Alistipes finegoldii DSM 17242, a genome-scale metabolic model of Alistipes finegoldii DSM 17242: 10 reactions and 20 genes.

- N,N-diacetylchitobiose + H2O <-> 2 N-acetyl-D-glucosamine in the cytosol. Hexosaminidase (EC 3.2.1.52), encoded by g.27343.CDS.1663 or g.27343.CDS.1306 or g.27343.CDS.2120 or g.27343.CDS.1330 or g.27343.CDS.2792 or g.27343.CDS.1098 or g.27343.CDS.213 or g.27343.CDS.395 or g.27343.CDS.1609 or g.27343.CDS.3110 or g.27343.CDS.1639.
- N-acetyl-D-glucosamine <-> N-acetyl-D-mannosamine in the cytosol. N-Acetylglucosamine 2-Epimerase (EC 5.1.3.8), encoded by g.27343.CDS.2813.
- N-acetyl-D-glucosamine + H2O -> acetate + D-Glucosamine in the cytosol. N-Acetyl-D-glucosamine amidohydrolase, encoded by g.27343.CDS.429.
- CDPglucose -> CDP-4-dehydro-6-deoxy-D-glucose + H2O in the cytosol. CDPglucose 4,6-hydro-lyase, encoded by g.27343.CDS.3072.
- N-Acetyl-D-glucosamine 1-phosphate + H+ + UTP -> Diphosphate + UDP-N-acetyl-alpha-D-glucosamine(2-) in the cytosol. UDP-N-Acetylglucosamine Diphosphorylase (EC 2.7.7.23), encoded by unknown gene.
- UDP-N-acetyl-alpha-D-glucosamine(2-) <-> UDP-N-acetyl-D-galactosamine(2-) in the cytosol. UDP-N-Acetylglucosamine 4-Epimerase (EC 5.1.3.2, 5.1.3.7), encoded by g.27343.CDS.1007.
- (R)-3-Hydroxytetradecanoyl-[acyl-carrier protein] + UDP-N-acetyl-alpha-D-glucosamine(2-) <-> acyl carrier protein + UDP-3-O-(3-hydroxytetradecanoyl)-N-acetylglucosamine in the cytosol. UDP-N-acetylglucosamine acyltransferase (EC 2.3.1.129), encoded by g.27343.CDS.758.
- Phosphoenolpyruvate + UDP-N-acetyl-alpha-D-glucosamine(2-) <-> phosphate + UDP-N-acetyl-3-O-(1-carboxyvinyl)-D-glucosamine in the cytosol. UDP-N-acetylglucosamine 1-carboxyvinyltransferase (EC 2.5.1.7), encoded by g.27343.CDS.1903.
- D-Glucosamine 6-phosphate + H2O -> D-Fructose 6-phosphate + Ammonium in the cytosol. Glucosamine-6-Phosphate Deaminase (EC 3.5.99.6), encoded by g.27343.CDS.2775 or g.27343.CDS.2365.
- D-Fructose 6-phosphate + L-glutamine -> D-Glucosamine 6-phosphate + L-glutamate(1-) in the cytosol. Glutamine-Fructose-6-Phosphate Transaminase (EC 2.6.1.16), encoded by 679935.3.peg.3016.

Subsystem: Aminosugar metabolism